Glyoxylate and dicarboxylate metabolism in Stenotrophomonas maltophilia ISMMS3
Subsystem of AGORA2 Stenotrophomonas maltophilia ISMMS3, a genome-scale metabolic model of Stenotrophomonas maltophilia ISMMS3, version 2.01. It holds 10 reactions and 15 genes.

reaction | equation | compartment | EC | gene rule | PMID
(R)-3-Hydroxybutanoyl-CoA:NADP+ oxidoreductase | (R)-3-hydroxybutanoyl-CoA(4-) + Nicotinamide adenine dinucleotide phosphate ⇌ Acetoacetyl-CoA + proton + Nicotinamide adenine dinucleotide phosphate - reduced | cytosol | - | Stenotrophomonas_maltophilia_ISMMS3__.RAST.CDS.3062 or Stenotrophomonas_maltophilia_ISMMS3__.RAST.CDS.3701 | -
formamidase | Formamide + Water → Formate + Ammonium | cytosol | 3.5.1.49 | - | -
Formate Dehydrogenase | Formate + Nicotinamide adenine dinucleotide → Carbon dioxide + Nicotinamide adenine dinucleotide - reduced | cytosol | 1.2.1.2 | Stenotrophomonas_maltophilia_ISMMS3__.RAST.CDS.2418 or (Stenotrophomonas_maltophilia_ISMMS3__.RAST.CDS.3594 or Stenotrophomonas_maltophilia_ISMMS3__.RAST.CDS.3595) or Stenotrophomonas_maltophilia_ISMMS3__.RAST.CDS.3597 or Stenotrophomonas_maltophilia_ISMMS3__.RAST.CDS.3596 or Stenotrophomonas_maltophilia_ISMMS3__.RAST.CDS.2419 | -
glu-L[c]:ferredoxin oxidoreductase (transaminating) | Oxidized ferredoxin + 2 L-glutamate ⇌ 2-Oxoglutarate + Reduced ferredoxin + L-glutamine | cytosol | 1.4.7.1 | Stenotrophomonas_maltophilia_ISMMS3__.RAST.CDS.1581 | -
Glyoxylate synthase, reversible | Coenzyme A + proton + L-malate ⇌ Acetyl-CoA + glyoxylate + Water | cytosol | 2.3.3.9 | Stenotrophomonas_maltophilia_ISMMS3__.RAST.CDS.220 | -
Glyoxylate Oxidase | glyoxylate + Water + Nicotinamide adenine dinucleotide → 2 proton + Nicotinamide adenine dinucleotide - reduced + oxalate(2-) | cytosol | - | Stenotrophomonas_maltophilia_ISMMS3__.RAST.CDS.4348 | -
Glycolate dehydrogenase (NAD) | glyoxylate + proton + Nicotinamide adenine dinucleotide - reduced → glycolate + Nicotinamide adenine dinucleotide | cytosol | 1.1.1.26 | Stenotrophomonas_maltophilia_ISMMS3__.RAST.CDS.3174 and Stenotrophomonas_maltophilia_ISMMS3__.RAST.CDS.3174 | -
Glycolate Dehydrogenase (NADP) | glyoxylate + proton + Nicotinamide adenine dinucleotide phosphate - reduced → glycolate + Nicotinamide adenine dinucleotide phosphate | cytosol | 1.1.1.79 | Stenotrophomonas_maltophilia_ISMMS3__.RAST.CDS.3174 and Stenotrophomonas_maltophilia_ISMMS3__.RAST.CDS.3174 | -
hydroxypyruvate isomerase | 3-hydroxypyruvate ⇌ 2-Hydroxy-3-oxopropanoate | cytosol | 5.3.1.22 | Stenotrophomonas_maltophilia_ISMMS3__.RAST.CDS.1169 | -
Phosphoglycolate Phosphatase | 2-phosphonatoglycolate(3-) + Water → glycolate + hydrogenphosphate | cytosol | 3.1.3.18 | Stenotrophomonas_maltophilia_ISMMS3__.RAST.CDS.496 or Stenotrophomonas_maltophilia_ISMMS3__.RAST.CDS.3548 | -

Genes: Stenotrophomonas_maltophilia_ISMMS3__.RAST.CDS.3062, Stenotrophomonas_maltophilia_ISMMS3__.RAST.CDS.3701, Stenotrophomonas_maltophilia_ISMMS3__.RAST.CDS.2418, Stenotrophomonas_maltophilia_ISMMS3__.RAST.CDS.3594, Stenotrophomonas_maltophilia_ISMMS3__.RAST.CDS.3595, Stenotrophomonas_maltophilia_ISMMS3__.RAST.CDS.3597, Stenotrophomonas_maltophilia_ISMMS3__.RAST.CDS.3596, Stenotrophomonas_maltophilia_ISMMS3__.RAST.CDS.2419, Stenotrophomonas_maltophilia_ISMMS3__.RAST.CDS.1581, Stenotrophomonas_maltophilia_ISMMS3__.RAST.CDS.4348, Stenotrophomonas_maltophilia_ISMMS3__.RAST.CDS.220, Stenotrophomonas_maltophilia_ISMMS3__.RAST.CDS.3174, Stenotrophomonas_maltophilia_ISMMS3__.RAST.CDS.1169, Stenotrophomonas_maltophilia_ISMMS3__.RAST.CDS.496, Stenotrophomonas_maltophilia_ISMMS3__.RAST.CDS.3548